Retinol metabolism in Lactobacillus delbrueckii subsp. lactis
Subsystem of Lactobacillus delbrueckii subsp. lactis strain KCTC 3034 (Tjmoutinho/Lactobacillus), a genome-scale metabolic model of Lactobacillus delbrueckii subsp. lactis. It holds 4 reactions and 3 genes.
The model file names no subsystems; reactions are grouped by the subsystem or pathway that their identifiers have in BiGG, VMH, KEGG or MetaCyc, so a group may be only a fragment of its pathway.

1. Palmitoyl-CoA:retinol O-acyltransferase (rxn01701_c), EC 2.3.1.76
   Palmitoyl-CoA + Retinol ⇌ CoA + Retinol palmitate  (cytosol)
   Genes: 29397_._17_._peg_._1129

2. Acyl-CoA:retinol O-acyltransferase (rxn06160_c), EC 2.3.1.76
   Retinol + Acyl-CoA ⇌ CoA + H+ + Retinyl ester  (cytosol)
   Genes: 29397_._17_._peg_._1129

3. Retinol:NAD+ oxidoreductase (rxn01530_c), EC 1.1.1.1, 1.1.1.105
   NAD + Retinol ⇌ NADH + H+ + Retinal  (cytosol)
   Genes: 29397_._17_._peg_._1394 or 29397_._17_._peg_._2154

4. Palmitoyl-CoA:retinol O-acyltransferase (rxn11892_c), EC 2.3.1.76
   Palmitoyl-CoA + 11-cis-Retinol ⇌ CoA + 11-cis-Retinyl palmitate  (cytosol)
   Genes: 29397_._17_._peg_._1129

Genes: 29397_._17_._peg_._1129, 29397_._17_._peg_._1394, 29397_._17_._peg_._2154